One subsystem of 261299.0 (lanl/friendlyNets), a genome-scale metabolic model of Intestinibacter bartlettii: 61 reactions and 38 genes.
The model file names no subsystems; reactions are grouped by the subsystem or pathway that their identifiers have in BiGG, VMH, KEGG or MetaCyc, so a group may be only a fragment of its pathway.

- ATP + CMP + H+ ⇌ ADP + CDP in the cytosol. ATP:CMP phosphotransferase (EC 2.7.4.14, 2.7.4.25), encoded by UWO79862.1 or UWO80548.1.
- CDP + trdrd → H2O + dCDP + trdox in the cytosol. 2'-Deoxycytidine diphosphate:oxidized-thioredoxin 2'-oxidoreductase (EC 1.17.4.1), encoded by UWO80553.1 and UWO80554.1.
- dCMP + ATP + H+ ⇌ dCDP + ADP in the cytosol. ATP:dCMP phosphotransferase (EC 2.7.4.14, 2.7.4.25), encoded by UWO79862.1 or UWO80548.1.
- dCTP + Cytidine ⇌ CMP + H+ + dCDP in the cytosol. dCTP:cytidine 5'-phosphotransferase (EC 2.7.1.48), encoded by UWO81509.1 or UWO80896.1.
- Uridine + dCTP ⇌ H+ + UMP + dCDP in the cytosol. dCTP:uridine 5'-phosphotransferase (EC 2.7.1.48), encoded by UWO81509.1 or UWO80896.1.
- dATP + Uridine ⇌ dADP + H+ + UMP in the cytosol. dATP:uridine 5'-phosphotransferase (EC 2.7.1.48), encoded by UWO81509.1 or UWO80896.1.
- H2O + UMP → Phosphate + Uridine in the cytosol. Uridine 5'-monophosphate phosphohydrolase (EC 3.1.3.5), encoded by UWO80503.1 or UWO81757.1 or UWO81026.1 or UWO80156.1.
- Uridine + TTP → H+ + UMP + dTDP in the cytosol. dTTP:uridine 5'-phosphotransferase (EC 2.7.1.48), encoded by UWO81509.1 or UWO80896.1.
- dGTP + Uridine ⇌ H+ + UMP + dGDP in the cytosol. dGTP:uridine 5'-phosphotransferase (EC 2.7.1.48), encoded by UWO81509.1 or UWO80896.1.
- ATP + H+ + UMP ⇌ ADP + UDP in the cytosol. ATP:UMP phosphotransferase (EC 2.7.4.14, 2.7.4.22, 2.7.4.4), encoded by UWO80171.1.
- Uridine + dUTP ⇌ H+ + UMP + dUDP in the cytosol. dUTP:uridine 5'-phosphotransferase (EC 2.7.1.48), encoded by UWO81509.1 or UWO80896.1.
- ITP + Uridine ⇌ H+ + IDP + UMP in the cytosol. ITP:uridine 5'-phosphotransferase (EC 2.7.1.48), encoded by UWO81509.1.
- ITP + Cytidine ⇌ IDP + CMP + H+ in the cytosol. ITP:cytidine 5'-phosphotransferase (EC 2.7.1.48), encoded by UWO81509.1.
- dUTP + Cytidine ⇌ dUDP + CMP + H+ in the cytosol. dUTP:cytidine 5'-phosphotransferase (EC 2.7.1.48), encoded by UWO81509.1 or UWO80896.1.
- ATP + H+ + dUMP ⇌ ADP + dUDP in the cytosol. ATP:dUMP phosphotransferase (EC 2.7.4.4, 2.7.4.9), encoded by UWO81062.1.
- dGTP + Cytidine ⇌ CMP + H+ + dGDP in the cytosol. dGTP:cytidine 5'-phosphotransferase (EC 2.7.1.48), encoded by UWO81509.1 or UWO80896.1.
- ATP + H+ + dTMP ⇌ ADP + dTDP in the cytosol. ATP:dTMP phosphotransferase (EC 2.7.4.12, 2.7.4.13, 2.7.4.9), encoded by UWO81062.1.
- ATP + dTDP → ADP + TTP in the cytosol. ATP:dTDP phosphotransferase (EC 2.7.4.6), no gene assigned.
- TTP + Cytidine → CMP + H+ + dTDP in the cytosol. dTTP:cytidine 5'-phosphotransferase (EC 2.7.1.48), encoded by UWO81509.1 or UWO80896.1.
- UTP + Uridine → UDP + H+ + UMP in the cytosol. UTP:uridine 5'-phosphotransferase (EC 2.7.1.48), encoded by UWO81509.1 or UWO80896.1.
- Phosphate + Uridine ⇌ Uracil + Ribose 1-phosphate in the cytosol. Uridine:phosphate alpha-D-ribosyltransferase (EC 2.4.2.2, 2.4.2.3), encoded by UWO81375.1.
- Hydrouracil + NAD ⇌ Uracil + NADH + H+ in the cytosol. 5,6-Dihydrouracil:NAD+ oxidoreductase (EC 1.3.1.1), encoded by UWO80008.1.
- Uracil + PRPP → PPi + H+ + UMP in the cytosol. UMP:diphosphate phospho-alpha-D-ribosyltransferase (EC 2.4.2.9), encoded by UWO82025.1 and UWO81015.1.
- Phosphate + Deoxyuridine ⇌ Uracil + deoxyribose-1-phosphate in the cytosol. deoxyuridine:orthophosphate 2-deoxy-D-ribosyltransferase (EC 2.4.2.1, 2.4.2.23, 2.4.2.3), encoded by UWO79893.1 or UWO81375.1.
- Phosphate + Thymidine ⇌ Thymine + deoxyribose-1-phosphate in the cytosol. thymidine:phosphate deoxy-alpha-D-ribosyltransferase (EC 2.4.2.2, 2.4.2.4), encoded by UWO81375.1.
- Phosphate + Cytidine ⇌ Cytosine + Ribose 1-phosphate in the cytosol. Cytidine:orthophosphate alpha-D-ribosyltransferase (EC 2.4.2.2), encoded by UWO81375.1.
- GTP + Uridine → GDP + H+ + UMP in the cytosol. GTP:uridine 5'-phosphotransferase (EC 2.7.1.48), encoded by UWO81509.1.
- ATP + Uridine → ADP + H+ + UMP in the cytosol. ATP:uridine 5'-phosphotransferase (EC 2.7.1.48), encoded by UWO81509.1.
- dATP + Cytidine ⇌ CMP + H+ + dADP in the cytosol. dATP:cytidine 5'-phosphotransferase (EC 2.7.1.48), encoded by UWO81509.1 or UWO80896.1.
- NADPH + H+ + trdox ⇌ NADP + trdrd in the cytosol. NADPH:oxidized-thioredoxin oxidoreductase (EC 1.6.4.5, 1.8.1.9), encoded by UWO80253.1 or UWO79944.1 or UWO80280.1.
- trdrd + CTP → trdox + H2O + dCTP in the cytosol. 2'-Deoxyuridine 5'-triphosphate:oxydized-thioredoxin 2'-oxidoreductase (EC 1.17.4.2), encoded by UWO81451.1 or UWO81287.1.
- UTP + trdrd → H2O + dUTP + trdox in the cytosol. 2'-Deoxyuridine 5'-triphosphate:oxydized-thioredoxin 2'-oxidoreductase (EC 1.17.4.2), encoded by UWO81451.1 or UWO81287.1.
- H2O + dUTP → PPi + 2 H+ + dUMP in the cytosol. dUTP nucleotidohydrolase (EC 3.6.1.19, 3.6.1.23), encoded by UWO80299.1.
- H2O + dUMP → Phosphate + Deoxyuridine in the cytosol. 2'-Deoxyuridine 5'-monophosphate phosphohydrolase (EC 3.1.3.5), encoded by UWO80503.1 or UWO81757.1 or UWO81026.1 or UWO80156.1 or UWO80503.1.
- ATP + Deoxyuridine → ADP + H+ + dUMP in the cytosol. ATP:deoxyuridine 5'-phosphotransferase (EC 2.7.1.21), encoded by UWO79885.1.
- UDP + trdrd → H2O + dUDP + trdox in the cytosol. 2'-Deoxyuridine 5'-diphosphate:oxidized-thioredoxin 2'-oxidoreductase (EC 1.17.4.1), encoded by UWO80553.1 and UWO80554.1.
- ATP + CDP → ADP + CTP in the cytosol. ATP:CDP phosphotransferase (EC 2.7.4.6), no gene assigned.
- H2O + CTP → PPi + CMP + 2 H+ in the cytosol. CTP diphosphohydrolase (diphosphate-forming) (EC 3.6.1.-, 3.6.1.65, 3.6.1.8), encoded by UWO81030.1.
- H2O + dCMP → Deoxycytidine + Phosphate in the cytosol. 2'-Deoxycytidine 5'-monophosphate phosphohydrolase (EC 3.1.3.-, 3.1.3.5), encoded by UWO81757.1 or UWO81026.1 or UWO80156.1 or UWO80503.1.
- H2O + H+ + Deoxycytidine → NH3 + Deoxyuridine in the cytosol. Deoxycytidine aminohydrolase (EC 3.5.4.14, 3.5.4.5), encoded by UWO80104.1.
- H2O + H+ + dCMP → dUMP + NH3 in the cytosol. dCMP aminohydrolase (EC 3.5.4.12), encoded by UWO79781.1.
- S-Dihydroorotate + H2O ⇌ N-Carbamoyl-L-aspartate + H+ in the cytosol. (S)-Dihydroorotate amidohydrolase (EC 3.5.2.3), encoded by UWO80092.1.
- 2',3'-Cyclic CMP + H2O → 3'-CMP + H+ in the cytosol. 2',3'-Cyclic CMP 3'-nucleotidohydrolase (EC 3.1.4.16), encoded by UWO81641.1.
- H2O + CMP → Phosphate + Cytidine in the cytosol. Cytidine-5'-monophosphate phosphohydrolase (EC 3.1.3.5, 3.1.3.91), encoded by UWO80503.1 or UWO81757.1 or UWO81026.1 or UWO80156.1.
- GTP + Cytidine → GDP + CMP + H+ in the cytosol. GTP:cytidine 5'-phosphotransferase (EC 2.7.1.-, 2.7.1.48), encoded by UWO81509.1.
- ATP + Cytidine → ADP + CMP + H+ in the cytosol. ATP:cytidine 5'-phosphotransferase (EC 2.7.1.-, 2.7.1.213, 2.7.1.48), encoded by UWO81509.1.
- UTP + Cytidine → UDP + CMP + H+ in the cytosol. UTP:cytidine 5'-phosphotransferase (EC 2.7.1.48), encoded by UWO81509.1.
- H2O + H+ + Cytidine → NH3 + Uridine in the cytosol. Cytidine aminohydrolase (EC 3.5.4.5), encoded by UWO80104.1.
- 2',3'-Cyclic UMP + H2O → 3'-UMP + H+ in the cytosol. 2',3'-Cyclic UMP 3'-nucleotidohydrolase (EC 3.1.4.16), encoded by UWO81641.1.
- UppppU + H2O → UTP + H+ + UMP in the cytosol. P1,P4-bis(5'-uridyl)-tetraphosphate uridylohydrolase (EC 3.6.1.17), encoded by UWO80325.1.
- H2O + UTP → PPi + 2 H+ + UMP in the cytosol. Uridine triphosphate pyrophosphohydrolase (EC 3.6.1.19, 3.6.1.8), encoded by UWO81030.1.
- H2O + ATP + L-Glutamine + UTP → ADP + Phosphate + L-Glutamate + CTP + 2 H+ in the cytosol. UTP:L-glutamine amido-ligase (ADP-forming) (EC 6.3.4.2), encoded by UWO79702.1.
- ATP + NH3 + UTP → ADP + Phosphate + CTP + 2 H+ in the cytosol. UTP:ammonia ligase(ADP-forming) (EC 6.3.4.2), encoded by UWO79702.1.
- H2O + 2 ATP + L-Glutamine + H2CO3 → 2 ADP + Phosphate + L-Glutamate + 2 H+ + Carbamoylphosphate in the cytosol. hydrogen-carbonate:L-glutamine amido-ligase (ADP-forming, carbamate-phosphorylating) (EC 6.3.5.5), encoded by UWO81103.1 and UWO81104.1.
- L-Aspartate + Carbamoylphosphate → Phosphate + H+ + N-Carbamoyl-L-aspartate in the cytosol. Carbamoyl-phosphate:L-aspartate carbamoyltransferase (EC 2.1.3.2), encoded by UWO81365.1.
- NAD + S-Dihydroorotate ⇌ NADH + H+ + Orotate in the cytosol. (S)-dihydroorotate:NAD+ oxidoreductase (EC 1.3.1.14, 1.3.3.2), encoded by UWO81366.1 or UWO81367.1.
- Orotate + PRPP → PPi + H+ + Orotidylic acid in the cytosol. Orotidine-5'-phosphate:diphosphate phospho-alpha-D-ribosyl-transferase (EC 2.4.2.10), encoded by UWO81368.1.
- Orotidylic acid + H+ → CO2 + UMP in the cytosol. orotidine-5'-phosphate carboxy-lyase (UMP-forming) (EC 4.1.1.23), encoded by UWO81105.1.
- ATP + UDP → ADP + UTP in the cytosol. ATP:UDP phosphotransferase (EC 2.7.4.6), no gene assigned.
- dTMP + H2O → Phosphate + Thymidine in the cytosol. Thymidylate 5'-phosphohydrolase (EC 3.1.3.35, 3.1.3.5), encoded by UWO80503.1 or UWO81757.1 or UWO81026.1 or UWO80156.1.
- ATP + Thymidine → ADP + H+ + dTMP in the cytosol. ATP:thymidine 5'-phosphotransferase (EC 2.7.1.21), encoded by UWO79885.1.

Subsystem: Pyrimidine metabolism